SRR9222136.asm1 (Gibbons-Lab/2021_microbiome_course_data): Cysteine Metabolism
Organism: an organism or community that the file does not name
16 reactions and 24 genes.
The model file names no subsystems; reactions are grouped by the subsystem or pathway that their identifiers have in BiGG, VMH, KEGG or MetaCyc, so a group may be only a fragment of its pathway.

reaction | equation | compartment | EC | gene rule | PMID
3-sulfino-alanine transaminase (irreversible) | 3-Sulfino-L-alanine + 2-Oxoglutarate + H+ <-> 3-Sulfinopyruvate + L-Glutamate | cytosol | 2.6.1.1 | k141_59_97 or k141_60_36 | -
Alanyl aminopeptidase (cys-gly) | Cys Gly + H2O -> L-Cysteine + Glycine | cytosol | 3.4.11.1, 3.4.11.2, 3.4.11.23, 3.4.13.-, 3.4.13.18 | k141_29_1 or k141_60_100 or k141_73_395 or k141_73_453 or (k141_77_83 and k141_78_209) | -
Cysteine Desulfhydrase | L-Cysteine + H2O -> Hydrogen sulfide + Ammonium + Pyruvate | cytosol | 4.4.1.1, 4.4.1.28, 4.4.1.8 | k141_44_226 or k141_65_29 or k141_73_378 | -
Cysteine synthase | O-Acetyl-L-serine + Hydrogen sulfide -> Acetate + L-Cysteine + H+ | cytosol | 2.5.1.47, 2.5.1.65 | k141_65_29 or k141_73_390 | -
Cysteine transaminase | 2-Oxoglutarate + L-Cysteine -> L-Glutamate + Mercaptopyruvate | cytosol | 2.6.1.1, 2.6.1.3 | k141_59_97 or k141_60_36 | -
Cysteine synthase | O-Acetyl-L-serine + Hydrogen sulfide -> Acetate + L-Cysteine + H+ | cytosol | 2.5.1.47, 2.5.1.65 | k141_73_390 | -
ASPA2 | 3-Sulfino-L-alanine + 2-Oxoglutarate + H+ -> 3-Sulfinopyruvate + L-Glutamate | cytosol | - | k141_59_97 | -
Sulfate adenyltransferase | ATP + GTP + H2O + Sulfate -> Adenosine 5'-phosphosulfate + GDP + Phosphate + Diphosphate | cytosol | 2.7.7.4 | k141_73_501 and k141_73_502 | -
Adenylyl-sulfate kinase | Adenosine 5'-phosphosulfate + ATP -> ADP + H+ + 3'-Phosphoadenylyl sulfate | cytosol | 2.7.1.25 | k141_73_501 or k141_73_503 or (k141_73_501 and k141_73_502) | -
Phosphoadenylyl-sulfate reductase (thioredoxin) | 3'-Phosphoadenylyl sulfate + Reduced thioredoxin -> 2 H+ + Adenosine 3',5'-bisphosphate + Sulfite + Oxidized thioredoxin | cytosol | 1.8.4.8 | k141_47_13 or k141_59_105 | -
3',5'-bisphosphate nucleotidase | H2O + Adenosine 3',5'-bisphosphate -> AMP + Phosphate | cytosol | 3.1.3.7, 3.1.3.97 | k141_34_2 or k141_73_505 | -
Sulfite reductase (NADPH2) | 5 H+ + 3 NADPH + Sulfite -> 3 H2O + Hydrogen sulfide + 3 NADP+ | cytosol | 1.8.1.2 | k141_32_79 or k141_59_194 | -
Serine O-acetyltransferase | Acetyl-CoA + L-Serine <-> O-Acetyl-L-serine + CoA | cytosol | 2.3.1.30 | k141_13_9 or k141_73_304 or k141_78_149 | -
Cysteine synthase  Thiosulfate | O-Acetyl-L-serine + Reduced thioredoxin + Thiosulfate -> Acetate + L-Cysteine + H+ + Sulfite + Oxidized thioredoxin | cytosol | 2.5.1.47, 2.5.1.49, 4.2.99.8 | k141_65_29 or k141_73_390 | -
O-acetyl-L-serine sulfhydrylase | O-Acetyl-L-serine + Thiosulfate -> Acetate + S-Sulfo-L-cysteine | cytosol | 2.5.1.47 | k141_44_226 or k141_73_390 | -
S-sulfo-L-cysteine sulfite lyase | 2 Reduced glutathione + S-Sulfo-L-cysteine -> L-Cysteine + Oxidized glutathione + H+ + Sulfite | cytosol | - | - | -

Genes: k141_59_97, k141_60_36, k141_73_501, k141_73_503, k141_73_502, k141_65_29, k141_73_390, k141_29_1, k141_60_100, k141_73_395, k141_73_453, k141_77_83, k141_78_209, k141_34_2, k141_73_505, k141_44_226, k141_73_378, k141_47_13, k141_59_105, k141_13_9, k141_73_304, k141_78_149, k141_32_79, k141_59_194